2-Oxocarboxylic acid metabolism - Brachybacterium sp. GU-2
KEGG pathway brac01210
Organism: Brachybacterium sp. GU-2 (Prokaryotes > Bacteria > Actinomycetota > Brachybacterium)
Derived from the reference map by orthology, which does not show that the pathway is active here.
Class: Pathway map

2-Oxocarboxylic acids, also called 2-oxo acids and alpha-keto acids, are the most elementary set of metabolites that includes pyruvate (2-oxopropanoate), 2-oxobutanoate, oxaloacetate (2-oxosuccinate) and 2-oxoglutarate. This diagram illustrates the architecture of chain extension and modification reaction modules for 2-oxocarboxylic acids. The chain extension module RM001 is a tricarboxylic pathway where acetyl-CoA derived carbon is used to extend the chain length by one. The chain modification modules RM002 (including RM032) and RM033, together with a reductive amination step (RC00006 or RC00036), generate basic and branched-chain amino acids, respectively. The modification module RM030 is used in the biosynthesis of glucosinolates, a class of plant secondary metabolites, for conversion to oxime followed by addition of thio-glucose moiety. Furthermore, the chain extension from 2-oxoadipate to 2-oxosuberate is followed by coenzyme B biosynthesis in methonogenic archaea.

Citrate cycle, first carbon oxidation, oxaloacetate => 2-oxoglutarate (module M00010, complete in this genome):
1) Oxaloacetate + Acetyl-CoA => Citrate. Citrate + CoA <=> Acetyl-CoA + H2O + Oxaloacetate (R00351, EC 2.3.3.1, 2.3.3.5). Catalysed by citrate synthase: RBL05_03080; 2-methylcitrate synthase: RBL05_03510.
2) Citrate => Isocitrate. Citrate <=> cis-Aconitate + H2O (R01325, EC 4.2.1.3). Catalysed by aconitate hydratase A / 2-methylisocitrate dehydratase: acnA (RBL05_05490). Then: Isocitrate <=> cis-Aconitate + H2O (R01900, EC 4.2.1.3). Catalysed by aconitate hydratase A / 2-methylisocitrate dehydratase: acnA. Alternatively: Citrate <=> Isocitrate (R01324, EC 4.2.1.3). Catalysed by aconitate hydratase A / 2-methylisocitrate dehydratase: acnA.
3) Isocitrate => 2-Oxoglutarate. Isocitrate + NADP+ <=> Oxalosuccinate + NADPH + H+ (R01899, EC 1.1.1.42). Catalysed by isocitrate dehydrogenase: RBL05_09770. Then: Oxalosuccinate <=> 2-Oxoglutarate + CO2 (R00268, EC 1.1.1.42). Catalysed by isocitrate dehydrogenase: RBL05_09770. Alternatively: Isocitrate + NADP+ <=> 2-Oxoglutarate + CO2 + NADPH + H+ (R00267, EC 1.1.1.42). Catalysed by isocitrate dehydrogenase: RBL05_09770.

Ornithine biosynthesis, glutamate => ornithine (module M00028, complete in this genome):
1) L-Glutamate => N-Acetyl-L-glutamate. Acetyl-CoA + L-Glutamate <=> CoA + N-Acetyl-L-glutamate (R00259, EC 2.3.1.1). Catalysed by amino-acid N-acetyltransferase: RBL05_04095; glutamate N-acetyltransferase / amino-acid N-acetyltransferase: argJ (RBL05_09605).
2) N-Acetyl-L-glutamate => N-Acetyl-L-glutamate 5-phosphate. ATP + N-Acetyl-L-glutamate <=> ADP + N-Acetyl-L-glutamate 5-phosphate (R02649, EC 2.7.2.8). Catalysed by acetylglutamate kinase: argB (RBL05_09600).
3) N-Acetyl-L-glutamate 5-phosphate => N-Acetyl-L-glutamate 5-semialdehyde. N-Acetyl-L-glutamate 5-semialdehyde + Orthophosphate + NADP+ <=> N-Acetyl-L-glutamate 5-phosphate + NADPH + H+ (R03443, EC 1.2.1.38). Catalysed by N-acetyl-gamma-glutamyl-phosphate reductase: argC (RBL05_09610).
4) N-Acetyl-L-glutamate 5-semialdehyde => N-Acetylornithine. N-Acetylornithine + 2-Oxoglutarate <=> N-Acetyl-L-glutamate 5-semialdehyde + L-Glutamate (R02283, EC 2.6.1.11). Catalysed by acetylornithine/N-succinyldiaminopimelate aminotransferase: RBL05_09595.
5) N-Acetylornithine => L-Ornithine. N-Acetylornithine + L-Glutamate <=> L-Ornithine + N-Acetyl-L-glutamate (R02282, EC 2.3.1.35). Catalysed by glutamate N-acetyltransferase / amino-acid N-acetyltransferase: argJ.

Leucine biosynthesis, 2-oxoisovalerate => 2-oxoisocaproate (module M00432, complete in this genome):
1) 3-Methyl-2-oxobutanoic acid + Acetyl-CoA => alpha-Isopropylmalate. alpha-Isopropylmalate + CoA <=> Acetyl-CoA + 3-Methyl-2-oxobutanoic acid + H2O (R01213, EC 2.3.3.13). Catalysed by 2-isopropylmalate synthase: leuA (RBL05_07195), cimA (RBL05_07970).
2) alpha-Isopropylmalate => (2R,3S)-3-Isopropylmalate. alpha-Isopropylmalate <=> 2-Isopropylmaleate + H2O (R03968, EC 4.2.1.33). Catalysed by 3-isopropylmalate/(R)-2-methylmalate dehydratase large subunit: leuC (RBL05_07855); 3-isopropylmalate/(R)-2-methylmalate dehydratase small subunit: leuD (RBL05_07850). Then: (2R,3S)-3-Isopropylmalate <=> 2-Isopropylmaleate + H2O (R04001, EC 4.2.1.33). Catalysed by 3-isopropylmalate/(R)-2-methylmalate dehydratase large subunit: leuC; 3-isopropylmalate/(R)-2-methylmalate dehydratase small subunit: leuD.
3) (2R,3S)-3-Isopropylmalate => 4-Methyl-2-oxopentanoate. (2R,3S)-3-Isopropylmalate + NAD+ <=> (2S)-2-Isopropyl-3-oxosuccinate + NADH + H+ (R04426, EC 1.1.1.85). Catalysed by 3-isopropylmalate dehydrogenase: RBL05_07980. Then: 4-Methyl-2-oxopentanoate + CO2 <=> (2S)-2-Isopropyl-3-oxosuccinate (R01652). Non-enzymatic.

Valine/isoleucine biosynthesis, pyruvate => valine / 2-oxobutanoate => isoleucine (module M00019, partly present):
1) Pyruvate => (S)-2-Acetolactate. (S)-2-Acetolactate + CO2 <=> 2 Pyruvate (R00226, EC 2.2.1.6). Catalysed by acetolactate synthase I/II/III large subunit: RBL05_08000; acetolactate synthase I/III small subunit: ilvN (RBL05_07995).
2) (S)-2-Acetolactate <=> 3-Hydroxy-3-methyl-2-oxobutanoic acid (R05071, EC 1.1.1.86). Catalysed by ketol-acid reductoisomerase: ilvC (RBL05_07990).
3) 3-Hydroxy-3-methyl-2-oxobutanoic acid => (R)-2,3-Dihydroxy-3-methylbutanoate. (R)-2,3-Dihydroxy-3-methylbutanoate + NADP+ <=> 3-Hydroxy-3-methyl-2-oxobutanoic acid + NADPH + H+ (R04440, EC 1.1.1.86). Catalysed by ketol-acid reductoisomerase: ilvC.
  Alternative to steps 2-3: (S)-2-Acetolactate => (R)-2,3-Dihydroxy-3-methylbutanoate. (R)-2,3-Dihydroxy-3-methylbutanoate + NADP+ <=> (S)-2-Acetolactate + NADPH + H+ (R04439, EC 1.1.1.86). Catalysed by ketol-acid reductoisomerase: ilvC.
4) (R)-2,3-Dihydroxy-3-methylbutanoate => 3-Methyl-2-oxobutanoic acid. (R)-2,3-Dihydroxy-3-methylbutanoate <=> 3-Methyl-2-oxobutanoic acid + H2O (R04441, EC 4.2.1.9). Catalysed by dihydroxy-acid dehydratase: ilvD (RBL05_03490), ilvD (RBL05_08025).
5) 3-Methyl-2-oxobutanoic acid <=> L-Valine. Reaction R01214. No gene is listed for this step.
6) New starting compound: 2-Oxobutanoate => (S)-2-Aceto-2-hydroxybutanoate. Pyruvate + 2-Oxobutanoate <=> (S)-2-Aceto-2-hydroxybutanoate + CO2 (R08648, EC 2.2.1.6). Catalysed by acetolactate synthase I/II/III large subunit: RBL05_08000; acetolactate synthase I/III small subunit: ilvN.
7) (S)-2-Aceto-2-hydroxybutanoate <=> (R)-3-Hydroxy-3-methyl-2-oxopentanoate (R05069, EC 1.1.1.86). Catalysed by ketol-acid reductoisomerase: ilvC.
8) (R)-3-Hydroxy-3-methyl-2-oxopentanoate => (R)-2,3-Dihydroxy-3-methylpentanoate. (R)-2,3-Dihydroxy-3-methylpentanoate + NADP+ <=> (R)-3-Hydroxy-3-methyl-2-oxopentanoate + NADPH + H+ (R05068, EC 1.1.1.86). Catalysed by ketol-acid reductoisomerase: ilvC.
9) (R)-2,3-Dihydroxy-3-methylpentanoate => (S)-3-Methyl-2-oxopentanoic acid. (R)-2,3-Dihydroxy-3-methylpentanoate <=> (S)-3-Methyl-2-oxopentanoic acid + H2O (R05070, EC 4.2.1.9). Catalysed by dihydroxy-acid dehydratase: ilvD.
10) (S)-3-Methyl-2-oxopentanoic acid <=> L-Isoleucine. Reaction R02199. No gene is listed for this step.

Ectoine biosynthesis, aspartate => ectoine (module M00033, partly present):
1) L-Aspartate => 4-Phospho-L-aspartate. ATP + L-Aspartate <=> ADP + 4-Phospho-L-aspartate (R00480, EC 2.7.2.4). Catalysed by aspartate kinase: RBL05_13040.
2) 4-Phospho-L-aspartate => L-Aspartate 4-semialdehyde. L-Aspartate 4-semialdehyde + Orthophosphate + NADP+ <=> 4-Phospho-L-aspartate + NADPH + H+ (R02291, EC 1.2.1.11). Catalysed by aspartate-semialdehyde dehydrogenase: RBL05_13035.
3) L-Aspartate 4-semialdehyde => L-2,4-Diaminobutanoate. L-Glutamate + L-Aspartate 4-semialdehyde <=> 2-Oxoglutarate + L-2,4-Diaminobutanoate (R06977, EC 2.6.1.76). Catalysed by diaminobutyrate-2-oxoglutarate transaminase: RBL05_05965, ectB (RBL05_11555).
4) L-2,4-Diaminobutanoate => N(gamma)-Acetyldiaminobutyrate. Reaction R06978. No gene is listed for this step.
5) N(gamma)-Acetyldiaminobutyrate => Ectoine. N(gamma)-Acetyldiaminobutyrate <=> H2O + Ectoine (R06979, EC 4.2.1.108). Catalysed by L-ectoine synthase: RBL05_11560.

Isoleucine biosynthesis, pyruvate => 2-oxobutanoate (module M00535, partly present):
1) Pyruvate => (R)-2-Methylmalate. Reaction R07399. No gene is listed for this step.
2) (R)-2-Methylmalate => 2-Methylmaleate. (R)-2-Methylmalate <=> 2-Methylmaleate + H2O (R03896, EC 4.2.1.35). Catalysed by 3-isopropylmalate/(R)-2-methylmalate dehydratase large subunit: leuC; 3-isopropylmalate/(R)-2-methylmalate dehydratase small subunit: leuD.
3) 2-Methylmaleate => D-erythro-3-Methylmalate. 2-Methylmaleate + H2O <=> D-erythro-3-Methylmalate (R03898, EC 4.2.1.35). Catalysed by 3-isopropylmalate/(R)-2-methylmalate dehydratase large subunit: leuC; 3-isopropylmalate/(R)-2-methylmalate dehydratase small subunit: leuD.
4) D-erythro-3-Methylmalate => 2-Oxobutanoate. 2-Oxobutanoate + CO2 + NADH + H+ <=> D-erythro-3-Methylmalate + NAD+ (R00994, EC 1.1.1.85). Catalysed by 3-isopropylmalate dehydrogenase: RBL05_07980.

Further reactions:
  2-Oxoglutarate <=> L-Glutamate. L-Alanine + 2-Oxoglutarate <=> Pyruvate + L-Glutamate (R00258, EC 2.6.1.2). Catalysed by alanine-synthesizing transaminase: RBL05_01235.
  Links 2-Oxoglutarate + L-Phenylalanine and L-Glutamate + Phenylpyruvate. L-Phenylalanine + 2-Oxoglutarate <=> Phenylpyruvate + L-Glutamate (R00694, EC 2.6.1.1). Catalysed by aspartate aminotransferase: RBL05_10725.
  Links 2-Oxoglutarate + L-Tyrosine and L-Glutamate + 3-(4-Hydroxyphenyl)pyruvate. L-Tyrosine + 2-Oxoglutarate <=> 3-(4-Hydroxyphenyl)pyruvate + L-Glutamate (R00734, EC 2.6.1.1). Catalysed by aspartate aminotransferase: RBL05_10725.
  2-Oxoglutarate => Succinyl-CoA. 2-Oxoglutarate + CoA + NAD+ <=> Succinyl-CoA + CO2 + NADH + H+ (R08549, EC 1.2.1.105). Catalysed by dihydrolipoyl dehydrogenase: lpdA (RBL05_06710); multifunctional 2-oxoglutarate metabolism enzyme: RBL05_08400.
  2-Oxoadipate => Glutaryl-CoA. 2-Oxoadipate + CoA + NAD+ <=> Glutaryl-CoA + CO2 + NADH + H+ (R01933, EC 1.2.1.-). Catalysed by dihydrolipoyl dehydrogenase: lpdA.
  2-Oxoadipate <=> L-2-Aminoadipate. L-2-Aminoadipate + 2-Oxoglutarate <=> 2-Oxoadipate + L-Glutamate (R01939, EC 2.6.1.39). Catalysed by 2-aminoadipate transaminase: RBL05_02200.
  Pyruvate => Acetyl-CoA. Pyruvate + CoA + NAD+ <=> Acetyl-CoA + CO2 + NADH + H+ (R00209, EC 1.2.1.104). Catalysed by pyruvate dehydrogenase E1 component: aceE (RBL05_06890); dihydrolipoyl dehydrogenase: lpdA; pyruvate dehydrogenase E2 component (dihydrolipoyllysine-residue acetyltransferase): sucB (RBL05_06715).
  3-Methyl-2-oxobutanoic acid => 2-Methylpropanoyl-CoA. 3-Methyl-2-oxobutanoic acid + CoA + NAD+ <=> 2-Methylpropanoyl-CoA + CO2 + NADH + H+ (R01210, EC 1.2.1.25). Catalysed by 2-oxoisovalerate dehydrogenase E1 component subunit alpha: RBL05_11905; 2-oxoisovalerate dehydrogenase E1 component subunit beta: RBL05_11900; dihydrolipoyl dehydrogenase: lpdA; 2-oxoisovalerate dehydrogenase E2 component (dihydrolipoyl transacylase): RBL05_11895.
  (S)-3-Methyl-2-oxopentanoic acid => (S)-2-Methylbutanoyl-CoA. (S)-3-Methyl-2-oxopentanoic acid + CoA + NAD+ <=> (S)-2-Methylbutanoyl-CoA + CO2 + NADH + H+ (R03171, EC 1.2.1.25). Catalysed by 2-oxoisovalerate dehydrogenase E1 component subunit alpha: RBL05_11905; 2-oxoisovalerate dehydrogenase E1 component subunit beta: RBL05_11900; dihydrolipoyl dehydrogenase: lpdA; 2-oxoisovalerate dehydrogenase E2 component (dihydrolipoyl transacylase): RBL05_11895.
  Oxaloacetate <=> L-Aspartate. L-Aspartate + 2-Oxoglutarate <=> Oxaloacetate + L-Glutamate (R00355, EC 2.6.1.1). Catalysed by aspartate aminotransferase: RBL05_10725.
  alpha-Isopropylmalate => (2R,3S)-3-Isopropylmalate. (2R,3S)-3-Isopropylmalate <=> alpha-Isopropylmalate (R10170, EC 4.2.1.33). Catalysed by 3-isopropylmalate/(R)-2-methylmalate dehydratase large subunit: leuC; 3-isopropylmalate/(R)-2-methylmalate dehydratase small subunit: leuD.
  (2R,3S)-3-Isopropylmalate => 4-Methyl-2-oxopentanoate. (2R,3S)-3-Isopropylmalate + NAD+ <=> 4-Methyl-2-oxopentanoate + CO2 + NADH + H+ (R10052, EC 1.1.1.85). Catalysed by 3-isopropylmalate dehydrogenase: RBL05_07980.
  4-Methyl-2-oxopentanoate => 3-Methylbutanoyl-CoA. 4-Methyl-2-oxopentanoate + CoA + NAD+ <=> 3-Methylbutanoyl-CoA + CO2 + NADH + H+ (R01651, EC 1.2.1.25). Catalysed by 2-oxoisovalerate dehydrogenase E1 component subunit alpha: RBL05_11905; 2-oxoisovalerate dehydrogenase E1 component subunit beta: RBL05_11900; dihydrolipoyl dehydrogenase: lpdA; 2-oxoisovalerate dehydrogenase E2 component (dihydrolipoyl transacylase): RBL05_11895.
  L-Alanine <=> Pyruvate. L-Alanine + Glyoxylate <=> Pyruvate + Glycine (R00369, EC 2.6.1.-). Catalysed by 2-aminoadipate transaminase: RBL05_02200.
  2-(2'-Methylthio)ethylmalic acid <=> 3-(2'-Methylthio)ethylmalic acid (R08620, EC 4.2.1.170). Catalysed by 3-isopropylmalate/(R)-2-methylmalate dehydratase large subunit: leuC.
  2-(3'-Methylthio)propylmalic acid <=> 3-(3'-Methylthio)propylmalic acid (R08624, EC 4.2.1.170). Catalysed by 3-isopropylmalate/(R)-2-methylmalate dehydratase large subunit: leuC.
  2-(4'-Methylthio)butylmalic acid <=> 3-(4'-Methylthio)butylmalic acid (R08628, EC 4.2.1.170). Catalysed by 3-isopropylmalate/(R)-2-methylmalate dehydratase large subunit: leuC.
  2-(5'-Methylthio)pentylmalic acid <=> 3-(5'-Methylthio)pentylmalic acid (R08634, EC 4.2.1.170). Catalysed by 3-isopropylmalate/(R)-2-methylmalate dehydratase large subunit: leuC.
  2-(6'-Methylthio)hexylmalic acid <=> 3-(6'-Methylthio)hexylmalic acid (R08641, EC 4.2.1.170). Catalysed by 3-isopropylmalate/(R)-2-methylmalate dehydratase large subunit: leuC.
  2-(7'-Methylthio)heptylmalic acid <=> 3-(7'-Methylthio)heptylmalic acid (R08645, EC 4.2.1.170). Catalysed by 3-isopropylmalate/(R)-2-methylmalate dehydratase large subunit: leuC.

Modules complete in this genome:
  Ornithine biosynthesis, glutamate => ornithine (M00028)
  Citrate cycle, first carbon oxidation, oxaloacetate => 2-oxoglutarate (M00010)
  Citrate cycle, second carbon oxidation, 2-oxoglutarate => oxaloacetate (M00011)
  Leucine biosynthesis, 2-oxoisovalerate => 2-oxoisocaproate (M00432)
  Pyruvate oxidation, pyruvate => acetyl-CoA (M00307)
